# Metabolic pathways - Helicobacter cinaedi CCUG 18818 = ATCC BAA-847 (part 3 of 5)
KEGG pathway hcb01100
Organism: Helicobacter cinaedi CCUG 18818 = ATCC BAA-847 (Prokaryotes > Bacteria > Campylobacterota > Helicobacter)
Genes are placed on KEGG's reference pathway by orthology. The organism may not use every step.

De novo purine biosynthesis, PRPP + glutamine => IMP (module M00048, partly present)
(10) 1-(5'-Phosphoribosyl)-5-amino-4-imidazolecarboxamide <=> 1-(5'-Phosphoribosyl)-5-formamido-4-imidazolecarboxamide. 10-Formyltetrahydrofolate + 1-(5'-Phosphoribosyl)-5-amino-4-imidazolecarboxamide <=> Tetrahydrofolate + 1-(5'-Phosphoribosyl)-5-formamido-4-imidazolecarboxamide (R04560, EC 2.1.2.3). Catalysed by phosphoribosylaminoimidazolecarboxamide formyltransferase / IMP cyclohydrolase: purH (HCBAA847_1708).
(11) 1-(5'-Phosphoribosyl)-5-formamido-4-imidazolecarboxamide <=> IMP. IMP + H2O <=> 1-(5'-Phosphoribosyl)-5-formamido-4-imidazolecarboxamide (R01127, EC 3.5.4.10). Catalysed by phosphoribosylaminoimidazolecarboxamide formyltransferase / IMP cyclohydrolase: purH.

Reductive pentose phosphate cycle (Calvin cycle) (module M00165, partly present)
(1) CO2 + D-Ribulose 1,5-bisphosphate <=> 3-Phospho-D-glycerate. Reaction R00024. No gene is listed for this step.
(2) 3-Phospho-D-glycerate <=> 3-Phospho-D-glyceroyl phosphate. ATP + 3-Phospho-D-glycerate <=> ADP + 3-Phospho-D-glyceroyl phosphate (R01512, EC 2.7.2.3). Catalysed by phosphoglycerate kinase: pgk (HCBAA847_0562).
(3) 3-Phospho-D-glyceroyl phosphate <=> D-Glyceraldehyde 3-phosphate. D-Glyceraldehyde 3-phosphate + Orthophosphate + NAD+ <=> 3-Phospho-D-glyceroyl phosphate + NADH + H+ (R01061, EC 1.2.1.12). Catalysed by glyceraldehyde 3-phosphate dehydrogenase (phosphorylating): gap_1 (HCBAA847_0004), HCBAA847_1717.
(4) D-Glyceraldehyde 3-phosphate <=> Glycerone phosphate (R01015, EC 5.3.1.1). Catalysed by triosephosphate isomerase (TIM): tpiA (HCBAA847_2189).
(5) D-Glyceraldehyde 3-phosphate + Glycerone phosphate <=> D-Fructose 1,6-bisphosphate. D-Fructose 1,6-bisphosphate <=> Glycerone phosphate + D-Glyceraldehyde 3-phosphate (R01068, EC 4.1.2.13). Catalysed by fructose-bisphosphate aldolase, class II: fba (HCBAA847_0736).
(6) D-Fructose 1,6-bisphosphate <=> D-Fructose 6-phosphate. D-Fructose 1,6-bisphosphate + H2O <=> D-Fructose 6-phosphate + Orthophosphate (R00762, EC 3.1.3.11). Catalysed by fructose-1,6-bisphosphatase I: fbp (HCBAA847_0446).
(7) D-Fructose 6-phosphate + D-Glyceraldehyde 3-phosphate <=> D-Erythrose 4-phosphate + D-Xylulose 5-phosphate (R01067, EC 2.2.1.1). Catalysed by transketolase: tktA (HCBAA847_1167), HCBAA847_1232, HCBAA847_1233.
(8) D-Erythrose 4-phosphate + Glycerone phosphate <=> Sedoheptulose 1,7-bisphosphate. Sedoheptulose 1,7-bisphosphate <=> Glycerone phosphate + D-Erythrose 4-phosphate (R01829, EC 4.1.2.13). Catalysed by fructose-bisphosphate aldolase, class II: fba.
(9) From the product of step 7: D-Erythrose 4-phosphate + D-Fructose 6-phosphate <=> Sedoheptulose 7-phosphate + D-Glyceraldehyde 3-phosphate. Reaction R08575. No gene is listed for this step.
(10) From the product of step 8: Sedoheptulose 1,7-bisphosphate <=> Sedoheptulose 7-phosphate. Reaction R01845. No gene is listed for this step.
(11) Sedoheptulose 7-phosphate + D-Glyceraldehyde 3-phosphate <=> D-Ribose 5-phosphate + D-Xylulose 5-phosphate (R01641, EC 2.2.1.1). Catalysed by transketolase: tktA, HCBAA847_1232, HCBAA847_1233.
(12) D-Ribose 5-phosphate <=> D-Ribulose 5-phosphate (R01056, EC 5.3.1.6). Catalysed by ribose 5-phosphate isomerase B: rpiB (HCBAA847_0721).
(13) From the product of step 11: D-Xylulose 5-phosphate <=> D-Ribulose 5-phosphate. D-Ribulose 5-phosphate <=> D-Xylulose 5-phosphate (R01529, EC 5.1.3.1). Catalysed by ribulose-phosphate 3-epimerase: rpe (HCBAA847_0448).
(14) D-Ribulose 5-phosphate <=> D-Ribulose 1,5-bisphosphate. Reaction R01523. No gene is listed for this step.

Tetrahydrofolate biosynthesis, GTP => THF (module M00126, partly present)
(1) GTP <=> Formamidopyrimidine nucleoside triphosphate. GTP + H2O <=> Formamidopyrimidine nucleoside triphosphate (R00428, EC 3.5.4.16). Catalysed by GTP cyclohydrolase IA: folE (HCBAA847_1134); GTP cyclohydrolase I: HCBAA847_0270.
(2) Formamidopyrimidine nucleoside triphosphate <=> 2,5-Diaminopyrimidine nucleoside triphosphate. Formamidopyrimidine nucleoside triphosphate + H2O <=> 2,5-Diaminopyrimidine nucleoside triphosphate + Formate (R05046, EC 3.5.4.16). Catalysed by GTP cyclohydrolase IA: folE; GTP cyclohydrolase I: HCBAA847_0270.
(3) 2,5-Diaminopyrimidine nucleoside triphosphate <=> 2,5-Diamino-6-(5'-triphosphoryl-3',4'-trihydroxy-2'-oxopentyl)-amino-4-oxopyrimidine (R05048, EC 3.5.4.16). Catalysed by GTP cyclohydrolase IA: folE; GTP cyclohydrolase I: HCBAA847_0270.
(4) 2,5-Diamino-6-(5'-triphosphoryl-3',4'-trihydroxy-2'-oxopentyl)-amino-4-oxopyrimidine <=> 7,8-Dihydroneopterin 3'-triphosphate. 7,8-Dihydroneopterin 3'-triphosphate + H2O <=> 2,5-Diamino-6-(5'-triphosphoryl-3',4'-trihydroxy-2'-oxopentyl)-amino-4-oxopyrimidine (R04639, EC 3.5.4.16). Catalysed by GTP cyclohydrolase IA: folE; GTP cyclohydrolase I: HCBAA847_0270.
(5) 7,8-Dihydroneopterin 3'-triphosphate <=> Dihydroneopterin phosphate. Reaction R04638. No gene is listed for this step.
(6) Dihydroneopterin phosphate <=> 7,8-Dihydroneopterin. Reaction R04621. No gene is listed for this step.
(7) 7,8-Dihydroneopterin <=> 6-(Hydroxymethyl)-7,8-dihydropterin. 7,8-Dihydroneopterin <=> Glycolaldehyde + 6-(Hydroxymethyl)-7,8-dihydropterin (R03504, EC 4.1.2.25). Catalysed by 7,8-dihydroneopterin aldolase/epimerase/oxygenase: HCBAA847_0200.
(8) 6-(Hydroxymethyl)-7,8-dihydropterin <=> 6-Hydroxymethyl-7,8-dihydropterin diphosphate. ATP + 6-(Hydroxymethyl)-7,8-dihydropterin <=> AMP + 6-Hydroxymethyl-7,8-dihydropterin diphosphate (R03503, EC 2.7.6.3). Catalysed by 2-amino-4-hydroxy-6-hydroxymethyldihydropteridine diphosphokinase: HCBAA847_2338.
(9) From the product of step 7: 6-(Hydroxymethyl)-7,8-dihydropterin <=> Dihydropteroate. 6-(Hydroxymethyl)-7,8-dihydropterin + 4-Aminobenzoate <=> Dihydropteroate + H2O (R03066, EC 2.5.1.15). Catalysed by dihydropteroate synthase: folP (HCBAA847_0280).
(10) From the product of step 8: 6-Hydroxymethyl-7,8-dihydropterin diphosphate <=> Dihydropteroate. 6-Hydroxymethyl-7,8-dihydropterin diphosphate + 4-Aminobenzoate <=> Diphosphate + Dihydropteroate (R03067, EC 2.5.1.15). Catalysed by dihydropteroate synthase: folP.
(11) Dihydropteroate <=> Dihydrofolate. ATP + Dihydropteroate + L-Glutamate <=> ADP + Orthophosphate + Dihydrofolate (R02237, EC 6.3.2.12, 6.3.2.17). Catalysed by dihydrofolate synthase / folylpolyglutamate synthase: folC (HCBAA847_1386).
(12) Dihydrofolate <=> Tetrahydrofolate. Reaction R00936 or R00939. No gene is listed for this step.

Riboflavin biosynthesis, plants and bacteria, GTP => riboflavin/FMN/FAD (module M00125, partly present)
(1) GTP <=> 2,5-Diamino-6-(5-phospho-D-ribosylamino)pyrimidin-4(3H)-one. GTP + 4 H2O <=> Formate + 2,5-Diamino-6-(5-phospho-D-ribosylamino)pyrimidin-4(3H)-one + 2 Orthophosphate (R00425, EC 3.5.4.25). Catalysed by GTP cyclohydrolase II: ribA (HCBAA847_1147); 3,4-dihydroxy 2-butanone 4-phosphate synthase / GTP cyclohydrolase II: HCBAA847_0657.
(2) 2,5-Diamino-6-(5-phospho-D-ribosylamino)pyrimidin-4(3H)-one <=> 5-Amino-6-(5'-phosphoribosylamino)uracil. 2,5-Diamino-6-(5-phospho-D-ribosylamino)pyrimidin-4(3H)-one + H2O <=> 5-Amino-6-(5'-phosphoribosylamino)uracil + Ammonia (R03459, EC 3.5.4.26). Catalysed by diaminohydroxyphosphoribosylaminopyrimidine deaminase / 5-amino-6-(5-phosphoribosylamino)uracil reductase: ribD (HCBAA847_0374).
(3) 5-Amino-6-(5'-phosphoribosylamino)uracil <=> 5-Amino-6-(5'-phospho-D-ribitylamino)uracil. 5-Amino-6-(5'-phospho-D-ribitylamino)uracil + NADP+ <=> 5-Amino-6-(5'-phosphoribosylamino)uracil + NADPH + H+ (R03458, EC 1.1.1.193). Catalysed by diaminohydroxyphosphoribosylaminopyrimidine deaminase / 5-amino-6-(5-phosphoribosylamino)uracil reductase: ribD.
(4) 5-Amino-6-(5'-phospho-D-ribitylamino)uracil <=> 5-Amino-6-(1-D-ribitylamino)uracil. Reaction R07280. No gene is listed for this step.
(5) New starting compound: D-Ribulose 5-phosphate <=> L-3,4-Dihydroxybutan-2-one 4-phosphate. D-Ribulose 5-phosphate <=> L-3,4-Dihydroxybutan-2-one 4-phosphate + Formate (R07281, EC 4.1.99.12). Catalysed by 3,4-dihydroxy 2-butanone 4-phosphate synthase / GTP cyclohydrolase II: HCBAA847_0657.
(6) 5-Amino-6-(1-D-ribitylamino)uracil + L-3,4-Dihydroxybutan-2-one 4-phosphate <=> 6,7-Dimethyl-8-(D-ribityl)lumazine. 5-Amino-6-(1-D-ribitylamino)uracil + L-3,4-Dihydroxybutan-2-one 4-phosphate <=> 6,7-Dimethyl-8-(D-ribityl)lumazine + 2 H2O + Orthophosphate (R04457, EC 2.5.1.78). Catalysed by 6,7-dimethyl-8-ribityllumazine synthase: ribH (HCBAA847_1143).
(7) 6,7-Dimethyl-8-(D-ribityl)lumazine <=> Riboflavin. 2 6,7-Dimethyl-8-(D-ribityl)lumazine <=> Riboflavin + 5-Amino-6-(1-D-ribitylamino)uracil (R00066, EC 2.5.1.9). Catalysed by riboflavin synthase: ribC (HCBAA847_2205).
(8) Riboflavin <=> FMN. ATP + Riboflavin <=> ADP + FMN (R00549, EC 2.7.1.26). Catalysed by riboflavin kinase / FMN adenylyltransferase: ribF (HCBAA847_1836).
(9) FMN <=> FAD. ATP + FMN <=> Diphosphate + FAD (R00161, EC 2.7.7.2). Catalysed by riboflavin kinase / FMN adenylyltransferase: ribF.

KDO2-lipid A biosynthesis, Raetz pathway, LpxL-LpxM type (module M00060, partly present)
(1) UDP-N-acetyl-alpha-D-glucosamine <=> UDP-3-O-(3-hydroxytetradecanoyl)-N-acetylglucosamine. (3R)-3-Hydroxytetradecanoyl-[acyl-carrier protein] + UDP-N-acetyl-alpha-D-glucosamine <=> Acyl-carrier protein + UDP-3-O-(3-hydroxytetradecanoyl)-N-acetylglucosamine (R04567, EC 2.3.1.129). Catalysed by UDP-N-acetylglucosamine acyltransferase: lpxA (HCBAA847_2328).
(2) UDP-3-O-(3-hydroxytetradecanoyl)-N-acetylglucosamine <=> UDP-3-O-(3-hydroxytetradecanoyl)-D-glucosamine. UDP-3-O-(3-hydroxytetradecanoyl)-N-acetylglucosamine + H2O <=> UDP-3-O-(3-hydroxytetradecanoyl)-D-glucosamine + Acetate (R04587, EC 3.5.1.108). Catalysed by UDP-3-O-[3-hydroxymyristoyl] N-acetylglucosamine deacetylase: HCBAA847_0074.
(3) UDP-3-O-(3-hydroxytetradecanoyl)-D-glucosamine <=> UDP-2,3-bis(3-hydroxytetradecanoyl)glucosamine. UDP-3-O-(3-hydroxytetradecanoyl)-D-glucosamine + (3R)-3-Hydroxytetradecanoyl-[acyl-carrier protein] <=> UDP-2,3-bis(3-hydroxytetradecanoyl)glucosamine + Acyl-carrier protein (R04550, EC 2.3.1.191). Catalysed by UDP-3-O-[3-hydroxymyristoyl] glucosamine N-acyltransferase: HCBAA847_0059.
(4) UDP-2,3-bis(3-hydroxytetradecanoyl)glucosamine <=> Lipid X. UDP-2,3-bis(3-hydroxytetradecanoyl)glucosamine + H2O <=> UMP + Lipid X (R04549, EC 3.6.1.54). Catalysed by UDP-2,3-diacylglucosamine hydrolase: HCBAA847_2081.
(5) UDP-2,3-bis(3-hydroxytetradecanoyl)glucosamine + Lipid X <=> Lipid A disaccharide. UDP-2,3-bis(3-hydroxytetradecanoyl)glucosamine + Lipid X <=> UDP + Lipid A disaccharide (R04606, EC 2.4.1.182). Catalysed by lipid-A-disaccharide synthase: lpxB (HCBAA847_1934).
(6) Lipid A disaccharide <=> 2,3,2'3'-Tetrakis(3-hydroxytetradecanoyl)-D-glucosaminyl-1,6-beta-D-glucosamine 1,4'-bisphosphate. ATP + Lipid A disaccharide <=> ADP + 2,3,2'3'-Tetrakis(3-hydroxytetradecanoyl)-D-glucosaminyl-1,6-beta-D-glucosamine 1,4'-bisphosphate (R04657, EC 2.7.1.130). Catalysed by tetraacyldisaccharide 4'-kinase: lpxK (HCBAA847_0081).
(7) 2,3,2'3'-Tetrakis(3-hydroxytetradecanoyl)-D-glucosaminyl-1,6-beta-D-glucosamine 1,4'-bisphosphate <=> 3-Deoxy-D-manno-octulosonyl-lipid IV(A). 2,3,2'3'-Tetrakis(3-hydroxytetradecanoyl)-D-glucosaminyl-1,6-beta-D-glucosamine 1,4'-bisphosphate + CMP-3-deoxy-D-manno-octulosonate <=> 3-Deoxy-D-manno-octulosonyl-lipid IV(A) + CMP (R04658, EC 2.4.99.12). Catalysed by 3-deoxy-D-manno-octulosonic-acid transferase: HCBAA847_0272.
(8) 3-Deoxy-D-manno-octulosonyl-lipid IV(A) <=> KDO2-lipid IVA. 3-Deoxy-D-manno-octulosonyl-lipid IV(A) + CMP-3-deoxy-D-manno-octulosonate <=> KDO2-lipid IVA + CMP (R05074, EC 2.4.99.13). Catalysed by 3-deoxy-D-manno-octulosonic-acid transferase: HCBAA847_0272.
(9) KDO2-lipid IVA <=> Lauroyl-KDO2-lipid IV(A). Reaction R05146. No gene is listed for this step.
(10) Lauroyl-KDO2-lipid IV(A) <=> KDO2-lipid A. Reaction R05075. No gene is listed for this step.

Methionine biosynthesis, aspartate => homoserine => methionine (module M00017, partly present)
(1) L-Aspartate <=> 4-Phospho-L-aspartate. Reaction R00480 (lysC), as in step 1 of module M00016.
(2) 4-Phospho-L-aspartate <=> L-Aspartate 4-semialdehyde. Reaction R02291 (asd), as in step 2 of module M00016.
(3) L-Aspartate 4-semialdehyde <=> L-Homoserine. Reaction R01773 (hom), as in step 3 of module M00018. Alternatively: Reaction R01775 (hom), as in step 3 of module M00018.
(4) L-Homoserine <=> O-Succinyl-L-homoserine. Succinyl-CoA + L-Homoserine <=> CoA + O-Succinyl-L-homoserine (R01777, EC 2.3.1.46). Catalysed by homoserine O-succinyltransferase/O-acetyltransferase: HCBAA847_0269.
(5) O-Succinyl-L-homoserine <=> L-Cystathionine. Reaction R03260. No gene is listed for this step.
(6) From the product of step 3: L-Homoserine <=> O-Phospho-L-homoserine. Reaction R01771 (thrB), as in step 4 of module M00018.
(7) O-Phospho-L-homoserine <=> L-Cystathionine. Reaction R13363. No gene is listed for this step.
(8) L-Cystathionine <=> L-Homocysteine. L-Cystathionine + H2O <=> L-Homocysteine + Ammonia + Pyruvate (R01286, EC 4.4.1.13). Catalysed by cysteine-S-conjugate beta-lyase: HCBAA847_0795.
(9) L-Homocysteine <=> L-Methionine. 5-Methyltetrahydropteroyltri-L-glutamate + L-Homocysteine <=> Tetrahydropteroyltri-L-glutamate + L-Methionine (R04405, EC 2.1.1.14). Catalysed by 5-methyltetrahydropteroyltriglutamate--homocysteine methyltransferase: HCBAA847_1945.

C5 isoprenoid biosynthesis, non-mevalonate pathway (module M00096, partly present)
(1) D-Glyceraldehyde 3-phosphate + Pyruvate <=> 1-Deoxy-D-xylulose 5-phosphate. Pyruvate + D-Glyceraldehyde 3-phosphate <=> 1-Deoxy-D-xylulose 5-phosphate + CO2 (R05636, EC 2.2.1.7). Catalysed by 1-deoxy-D-xylulose-5-phosphate synthase: dxs (HCBAA847_0331).
(2) 1-Deoxy-D-xylulose 5-phosphate <=> 2-C-Methyl-D-erythritol 4-phosphate. 2-C-Methyl-D-erythritol 4-phosphate + NADP+ <=> 1-Deoxy-D-xylulose 5-phosphate + NADPH + H+ (R05688, EC 1.1.1.267). Catalysed by 1-deoxy-D-xylulose-5-phosphate reductoisomerase: dxr (HCBAA847_1842).
(3) 2-C-Methyl-D-erythritol 4-phosphate <=> 4-(Cytidine 5'-diphospho)-2-C-methyl-D-erythritol. 2-C-Methyl-D-erythritol 4-phosphate + CTP <=> 4-(Cytidine 5'-diphospho)-2-C-methyl-D-erythritol + Diphosphate (R05633, EC 2.7.7.60). Catalysed by 2-C-methyl-D-erythritol 4-phosphate cytidylyltransferase / 2-C-methyl-D-erythritol 2,4-cyclodiphosphate synthase: ispD_ispF (HCBAA847_1800).
(4) 4-(Cytidine 5'-diphospho)-2-C-methyl-D-erythritol <=> 2-Phospho-4-(cytidine 5'-diphospho)-2-C-methyl-D-erythritol. 4-(Cytidine 5'-diphospho)-2-C-methyl-D-erythritol + ATP <=> 2-Phospho-4-(cytidine 5'-diphospho)-2-C-methyl-D-erythritol + ADP (R05634, EC 2.7.1.148). Catalysed by 4-diphosphocytidyl-2-C-methyl-D-erythritol kinase: HCBAA847_1204.
(5) 2-Phospho-4-(cytidine 5'-diphospho)-2-C-methyl-D-erythritol <=> 2-C-Methyl-D-erythritol 2,4-cyclodiphosphate. 2-Phospho-4-(cytidine 5'-diphospho)-2-C-methyl-D-erythritol <=> 2-C-Methyl-D-erythritol 2,4-cyclodiphosphate + CMP (R05637, EC 4.6.1.12). Catalysed by 2-C-methyl-D-erythritol 4-phosphate cytidylyltransferase / 2-C-methyl-D-erythritol 2,4-cyclodiphosphate synthase: ispD_ispF.
(6) 2-C-Methyl-D-erythritol 2,4-cyclodiphosphate <=> 1-Hydroxy-2-methyl-2-butenyl 4-diphosphate. 2-C-Methyl-D-erythritol 2,4-cyclodiphosphate + 2 Reduced ferredoxin <=> 1-Hydroxy-2-methyl-2-butenyl 4-diphosphate + H2O + 2 Oxidized ferredoxin (R08689, EC 1.17.7.1). Catalysed by (E)-4-hydroxy-3-methylbut-2-enyl-diphosphate synthase: HCBAA847_1931. Alternatively: 1-Hydroxy-2-methyl-2-butenyl 4-diphosphate + H2O + Oxidized flavodoxin <=> 2-C-Methyl-D-erythritol 2,4-cyclodiphosphate + Reduced flavodoxin (R10859, EC 1.17.7.3). Catalysed by (E)-4-hydroxy-3-methylbut-2-enyl-diphosphate synthase: HCBAA847_1931.
(7) 1-Hydroxy-2-methyl-2-butenyl 4-diphosphate <=> Isopentenyl diphosphate. 1-Hydroxy-2-methyl-2-butenyl 4-diphosphate + 2 Reduced ferredoxin + 2 H+ <=> Isopentenyl diphosphate + 2 Oxidized ferredoxin + H2O (R05884, EC 1.17.7.4). Catalysed by 4-hydroxy-3-methylbut-2-en-1-yl diphosphate reductase: HCBAA847_0687.
(8) Isopentenyl diphosphate <=> Dimethylallyl diphosphate. Reaction R01123. No gene is listed for this step.

Methylcitrate cycle (module M00982, partly present)
(1) Oxaloacetate + Propanoyl-CoA <=> 2-Methylcitrate. 2-Methylcitrate + CoA <=> Propanoyl-CoA + Oxaloacetate + H2O (R00931, EC 2.3.3.5). Catalysed by 2-methylcitrate synthase: HCBAA847_1785.
(2) 2-Methylcitrate <=> 2-Methyl-trans-aconitate. Reaction R11263. No gene is listed for this step.
(3) 2-Methyl-trans-aconitate <=> (Z)-But-2-ene-1,2,3-tricarboxylate. Reaction R11264. No gene is listed for this step.
* Alternative to steps 2-3: 2-Methylcitrate <=> (Z)-But-2-ene-1,2,3-tricarboxylate. 2-Methylcitrate <=> (Z)-But-2-ene-1,2,3-tricarboxylate + H2O (R04424, EC 4.2.1.79). Catalysed by 2-methylcitrate dehydratase: HCBAA847_1784.
(4) (Z)-But-2-ene-1,2,3-tricarboxylate <=> (2S,3R)-3-Hydroxybutane-1,2,3-tricarboxylate. (2S,3R)-3-Hydroxybutane-1,2,3-tricarboxylate <=> (Z)-But-2-ene-1,2,3-tricarboxylate + H2O (R04425, EC 4.2.1.99). Catalysed by aconitate hydratase 2 / 2-methylisocitrate dehydratase: HCBAA847_1087.
(5) (2S,3R)-3-Hydroxybutane-1,2,3-tricarboxylate <=> Succinate. (2S,3R)-3-Hydroxybutane-1,2,3-tricarboxylate <=> Pyruvate + Succinate (R00409, EC 4.1.3.30). Catalysed by methylisocitrate lyase: HCBAA847_1786.
(6) Succinate <=> Fumarate. Reaction R02164 (frdA, frdB, frdC), as in step 8 of module M00009.
(7) Fumarate <=> (S)-Malate. Reaction R01082 (HCBAA847_0869, HCBAA847_0870), as in step 9 of module M00009.
(8) (S)-Malate <=> Oxaloacetate. Reaction R00342 (mdh), as in step 2 of module M00168. Alternatively: Reaction R00361 (HCBAA847_1101), as in step 10 of module M00009.

Gluconeogenesis, oxaloacetate => fructose-6P (module M00003, partly present)
(1) Oxaloacetate <=> Phosphoenolpyruvate. Reaction R00431 or R00726 or R00341. No gene is listed for this step.
(2) Phosphoenolpyruvate <=> 2-Phospho-D-glycerate. 2-Phospho-D-glycerate <=> Phosphoenolpyruvate + H2O (R00658, EC 4.2.1.11). Catalysed by enolase 1/2/3: eno (HCBAA847_0259).
(3) 2-Phospho-D-glycerate <=> 3-Phospho-D-glycerate (R01518, EC 5.4.2.12). Catalysed by 2,3-bisphosphoglycerate-independent phosphoglycerate mutase: pgm (HCBAA847_0034).
(4) 3-Phospho-D-glycerate <=> 3-Phospho-D-glyceroyl phosphate. Reaction R01512 (pgk), as in step 2 of module M00165.
(5) 3-Phospho-D-glyceroyl phosphate <=> D-Glyceraldehyde 3-phosphate. Reaction R01061 (gap_1, HCBAA847_1717), as in step 3 of module M00165.
(6) D-Glyceraldehyde 3-phosphate <=> Glycerone phosphate. Reaction R01015 (tpiA), as in step 4 of module M00165.
(7) Glycerone phosphate + D-Glyceraldehyde 3-phosphate <=> D-Fructose 1,6-bisphosphate. Reaction R01068 (fba), as in step 5 of module M00165.
(8) D-Fructose 1,6-bisphosphate <=> D-Fructose 6-phosphate. Reaction R00762 (fbp), as in step 6 of module M00165.

De novo pyrimidine biosynthesis, glutamine (+ PRPP) => UMP (module M00051, partly present)
(1) L-Glutamine <=> Carbamoyl phosphate. 2 ATP + L-Glutamine + HCO3- + H2O <=> 2 ADP + Orthophosphate + L-Glutamate + Carbamoyl phosphate (R00575, EC 6.3.5.5). Catalysed by carbamoyl-phosphate synthase large subunit: HCBAA847_0816, HCBAA847_0892; carbamoyl-phosphate synthase small subunit: carA (HCBAA847_2009).
(2) Carbamoyl phosphate <=> N-Carbamoyl-L-aspartate. Carbamoyl phosphate + L-Aspartate <=> Orthophosphate + N-Carbamoyl-L-aspartate (R01397, EC 2.1.3.2). Catalysed by aspartate carbamoyltransferase catalytic subunit: HCBAA847_1839.
(3) N-Carbamoyl-L-aspartate <=> (S)-Dihydroorotate. (S)-Dihydroorotate + H2O <=> N-Carbamoyl-L-aspartate (R01993, EC 3.5.2.3). Catalysed by dihydroorotase: pyrC_2 (HCBAA847_0325), pyrC_1 (HCBAA847_0979).
(4) (S)-Dihydroorotate <=> Orotate. (S)-Dihydroorotate + Quinone <=> Orotate + Hydroquinone (R01868, EC 1.3.5.2). Catalysed by dihydroorotate dehydrogenase: pyrD (HCBAA847_1216).
(5) Orotate + 5-Phospho-alpha-D-ribose 1-diphosphate <=> Orotidine 5'-phosphate. Orotidine 5'-phosphate + Diphosphate <=> Orotate + 5-Phospho-alpha-D-ribose 1-diphosphate (R01870, EC 2.4.2.10). Catalysed by orotate phosphoribosyltransferase: pyrE (HCBAA847_0942).
(6) Orotidine 5'-phosphate <=> UMP. Orotidine 5'-phosphate <=> UMP + CO2 (R00965, EC 4.1.1.23). Catalysed by orotidine-5'-phosphate decarboxylase: pyrF (HCBAA847_1141).

Pentose phosphate pathway (Pentose phosphate cycle) (module M00004, partly present)
(1) beta-D-Glucose 6-phosphate <=> D-Glucono-1,5-lactone 6-phosphate. Reaction R02736 or R10907. No gene is listed for this step.
(2) D-Glucono-1,5-lactone 6-phosphate <=> 6-Phospho-D-gluconate. Reaction R02035. No gene is listed for this step.
(3) 6-Phospho-D-gluconate <=> D-Ribulose 5-phosphate. Reaction R01528 or R10221. No gene is listed for this step.
(4) D-Ribulose 5-phosphate <=> D-Xylulose 5-phosphate. Reaction R01529 (rpe), as in step 13 of module M00165.
(5) From the product of step 3: D-Ribulose 5-phosphate <=> D-Ribose 5-phosphate. Reaction R01056 (rpiB), as in step 12 of module M00165.
(6) D-Ribose 5-phosphate + D-Xylulose 5-phosphate <=> Sedoheptulose 7-phosphate + D-Glyceraldehyde 3-phosphate. Reaction R01641 (tktA, HCBAA847_1232, HCBAA847_1233), as in step 11 of module M00165.
(7) Sedoheptulose 7-phosphate + D-Glyceraldehyde 3-phosphate <=> D-Erythrose 4-phosphate + D-Fructose 6-phosphate. Reaction R08575. No gene is listed for this step.
(8) D-Erythrose 4-phosphate + D-Xylulose 5-phosphate <=> D-Fructose 6-phosphate + D-Glyceraldehyde 3-phosphate. Reaction R01067 (tktA, HCBAA847_1232, HCBAA847_1233), as in step 7 of module M00165.
(9) D-Fructose 6-phosphate <=> alpha-D-Glucose 6-phosphate. alpha-D-Glucose 6-phosphate <=> D-Fructose 6-phosphate (R13199, EC 5.3.1.9). Catalysed by glucose-6-phosphate isomerase: pgi (HCBAA847_1716).
(10) alpha-D-Glucose 6-phosphate <=> beta-D-Glucose 6-phosphate (R02739, EC 5.3.1.9). Catalysed by glucose-6-phosphate isomerase: pgi.

Pantothenate biosynthesis, valine/L-aspartate => pantothenate (module M00119, partly present)
(1) L-Valine <=> 3-Methyl-2-oxobutanoic acid. Reaction R01214 (ilvE), as in step 5 of module M00019.
(2) 3-Methyl-2-oxobutanoic acid <=> 2-Dehydropantoate. 5,10-Methylenetetrahydrofolate + 3-Methyl-2-oxobutanoic acid + H2O <=> Tetrahydrofolate + 2-Dehydropantoate (R01226, EC 2.1.2.11). Catalysed by 3-methyl-2-oxobutanoate hydroxymethyltransferase: HCBAA847_1825.
(3) 2-Dehydropantoate <=> (R)-Pantoate. Reaction R02472. No gene is listed for this step.
(4) New starting compound: L-Aspartate <=> beta-Alanine. L-Aspartate <=> beta-Alanine + CO2 (R00489, EC 4.1.1.11). Catalysed by aspartate 1-decarboxylase: panD (HCBAA847_0552).
(5) (R)-Pantoate + beta-Alanine <=> Pantothenate. ATP + (R)-Pantoate + beta-Alanine <=> AMP + Diphosphate + Pantothenate (R02473, EC 6.3.2.1). Catalysed by pantoate--beta-alanine ligase: panC (HCBAA847_1140).

Fatty acid biosynthesis, initiation (module M00082, partly present)
(1) Acetyl-CoA <=> Malonyl-CoA. ATP + Acetyl-CoA + HCO3- <=> ADP + Orthophosphate + Malonyl-CoA (R00742, EC 6.4.1.2). Catalysed by acetyl-CoA carboxylase, biotin carboxylase subunit: accC (HCBAA847_1762); acetyl-CoA carboxylase carboxyl transferase subunit beta: accD (HCBAA847_2259); acetyl-CoA carboxylase biotin carboxyl carrier protein: HCBAA847_1763.
(2) Malonyl-CoA <=> Malonyl-[acyl-carrier protein]. Malonyl-CoA + Acyl-carrier protein <=> CoA + Malonyl-[acyl-carrier protein] (R01626, EC 2.3.1.39). Catalysed by [acyl-carrier-protein] S-malonyltransferase: fabD (HCBAA847_2122).
(3) From the substrate of step 1: Acetyl-CoA <=> Acetyl-[acyl-carrier protein]. Reaction R01624. No gene is listed for this step.
(4) Acetyl-[acyl-carrier protein] + Malonyl-[acyl-carrier protein] <=> Acetoacetyl-[acp]. Reaction R04355 (fabF), as in step 1 of module M00083.
* Alternative to steps 3-4: Acetyl-CoA + Malonyl-[acyl-carrier protein] <=> Acetoacetyl-[acp]. Acetyl-CoA + Malonyl-[acyl-carrier protein] <=> Acetoacetyl-[acp] + CoA + CO2 (R10707, EC 2.3.1.180). Catalysed by 3-oxoacyl-[acyl-carrier-protein] synthase III: fabH (HCBAA847_0831), fabH (HCBAA847_2096).

Adenine ribonucleotide degradation, AMP => Urate (module M00958, partly present)
(1) AMP <=> IMP. Reaction R00181. No gene is listed for this step.
(2) IMP <=> Inosine. IMP + H2O <=> Inosine + Orthophosphate (R01126, EC 3.1.3.5). Catalysed by 5'/3'-nucleotidase: surE (HCBAA847_0548).
(3) From the substrate of step 1: AMP <=> Adenosine. AMP + H2O <=> Adenosine + Orthophosphate (R00183, EC 3.1.3.5). Catalysed by 5'/3'-nucleotidase: surE.
(4) Adenosine <=> Inosine. Adenosine + H2O <=> Inosine + Ammonia (R01560, EC 3.5.4.4). Catalysed by purine-nucleoside/S-methyl-5'-thioadenosine phosphorylase / adenosine deaminase: HCBAA847_0637.
(5) Inosine <=> Hypoxanthine. Inosine + Orthophosphate <=> Hypoxanthine + alpha-D-Ribose 1-phosphate (R01863, EC 2.4.2.1). Catalysed by purine-nucleoside/S-methyl-5'-thioadenosine phosphorylase / adenosine deaminase: HCBAA847_0637.
(6) Hypoxanthine <=> Xanthine. Reaction R01768 or R01769. No gene is listed for this step.
(7) Xanthine <=> Urate. Reaction R02103 or R02107. No gene is listed for this step.

UDP-ManNAc3NAcA biosynthesis, UDP-GlcNAc => UDP-ManNAc3NAcA (module M01035, partly present)
(1) UDP-N-acetyl-alpha-D-glucosamine <=> UDP-N-acetyl-2-amino-2-deoxy-D-glucuronate. UDP-N-acetyl-alpha-D-glucosamine + 2 NAD+ + H2O <=> UDP-N-acetyl-2-amino-2-deoxy-D-glucuronate + 2 NADH + 2 H+ (R00421, EC 1.1.1.136). Catalysed by UDP-N-acetyl-D-glucosamine/UDP-N-acetyl-D-galactosamine dehydrogenase: HCBAA847_1126.
(2) UDP-N-acetyl-2-amino-2-deoxy-D-glucuronate <=> UDP-2-acetamido-2-deoxy-alpha-D-ribo-hex-3-uluronate. UDP-N-acetyl-2-amino-2-deoxy-D-glucuronate + NAD+ <=> UDP-2-acetamido-2-deoxy-alpha-D-ribo-hex-3-uluronate + NADH + H+ (R10140, EC 1.1.1.335). Catalysed by UDP-N-acetyl-2-amino-2-deoxyglucuronate dehydrogenase: wbpB (HCBAA847_1124).
(3) UDP-2-acetamido-2-deoxy-alpha-D-ribo-hex-3-uluronate <=> UDP-2-acetamido-3-amino-2,3-dideoxy-alpha-D-glucuronate. UDP-2-acetamido-2-deoxy-alpha-D-ribo-hex-3-uluronate + L-Glutamate <=> UDP-2-acetamido-3-amino-2,3-dideoxy-alpha-D-glucuronate + 2-Oxoglutarate (R10141, EC 2.6.1.98). Catalysed by UDP-2-acetamido-2-deoxy-ribo-hexuluronate aminotransferase: wlaK (HCBAA847_0255).
(4) UDP-2-acetamido-3-amino-2,3-dideoxy-alpha-D-glucuronate <=> UDP-2,3-diacetamido-2,3-dideoxy-alpha-D-glucuronate. Acetyl-CoA + UDP-2-acetamido-3-amino-2,3-dideoxy-alpha-D-glucuronate <=> CoA + UDP-2,3-diacetamido-2,3-dideoxy-alpha-D-glucuronate (R10100, EC 2.3.1.201). Catalysed by UDP-2-acetamido-3-amino-2,3-dideoxy-glucuronate N-acetyltransferase: HCBAA847_1125.
(5) UDP-2,3-diacetamido-2,3-dideoxy-alpha-D-glucuronate <=> UDP-2,3-diacetamido-2,3-dideoxy-alpha-D-mannuronate. Reaction R09600. No gene is listed for this step.

GDP-D-Rha4N biosynthesis, Fru-6P => GDP-D-Rha4N (module M01006, partly present)
(1) D-Fructose 6-phosphate <=> D-Mannose 6-phosphate. Reaction R00772. No gene is listed for this step.
(2) D-Mannose 6-phosphate <=> D-Mannose 1-phosphate (R01818, EC 5.4.2.8). Catalysed by phosphomannomutase / phosphoglucomutase: glmM_1 (HCBAA847_0326).
(3) D-Mannose 1-phosphate <=> GDP-mannose. GTP + D-Mannose 1-phosphate <=> Diphosphate + GDP-mannose (R00885, EC 2.7.7.13). Catalysed by mannose-1-phosphate guanylyltransferase: HCBAA847_2090.
(4) GDP-mannose <=> GDP-4-dehydro-6-deoxy-D-mannose. Reaction R00888 (gmd), as in step 1 of module M01016.
(5) GDP-4-dehydro-6-deoxy-D-mannose <=> GDP-4-amino-4,6-dideoxy-alpha-D-mannose. GDP-4-amino-4,6-dideoxy-alpha-D-mannose + 2-Oxoglutarate <=> GDP-4-dehydro-6-deoxy-D-mannose + L-Glutamate (R10460, EC 2.6.1.102). Catalysed by perosamine synthetase: HCBAA847_0764.

CMP-Pse5Ac7Ac biosynthesis, UDP-GlcNAc => CMP-Pse5Ac7Ac (module M01007, partly present)
(1) UDP-N-acetyl-alpha-D-glucosamine <=> UDP-2-acetamido-2,6-dideoxy-beta-L-arabino-hexos-4-ulose. UDP-N-acetyl-alpha-D-glucosamine <=> UDP-2-acetamido-2,6-dideoxy-beta-L-arabino-hexos-4-ulose + H2O (R09697, EC 4.2.1.115). Catalysed by UDP-N-acetylglucosamine 4,6-dehydratase: flmA (HCBAA847_2217).
(2) UDP-2-acetamido-2,6-dideoxy-beta-L-arabino-hexos-4-ulose <=> UDP-4-amino-4,6-dideoxy-N-acetyl-beta-L-altrosamine. UDP-4-amino-4,6-dideoxy-N-acetyl-beta-L-altrosamine + 2-Oxoglutarate <=> UDP-2-acetamido-2,6-dideoxy-beta-L-arabino-hexos-4-ulose + L-Glutamate (R09825, EC 2.6.1.92). Catalysed by UDP-4-amino-4,6-dideoxy-L-N-acetyl-beta-L-altrosamine transaminase: HCBAA847_1760.
(3) UDP-4-amino-4,6-dideoxy-N-acetyl-beta-L-altrosamine <=> UDP-2,4-bis(acetamido)-2,4,6-trideoxy-beta-L-altropyranose. Reaction R09842. No gene is listed for this step.
(4) UDP-2,4-bis(acetamido)-2,4,6-trideoxy-beta-L-altropyranose <=> 2,4-Bis(acetamido)-2,4,6-trideoxy-beta-L-altropyranose. Reaction R09834. No gene is listed for this step.
